De Novo Purine Biosynthesis in Bdellovibrio bacteriovorus HD100
Subsystem of Bdellovibrio_bacteriovorus_HD100_SEED_model (yw595/SEED), a genome-scale metabolic model of Bdellovibrio bacteriovorus HD100. It holds 11 reactions and 11 genes.

- H2O + IMP <=> FAICAR in the cytosol. IMP 1,2-hydrolase (decyclizing) (EC 2.1.2.3, 3.5.4.10), encoded by peg.2751.
- 10-Formyltetrahydrofolate + AICAR <=> Tetrahydrofolate + FAICAR in the cytosol. 10-Formyltetrahydrofolate:5'-phosphoribosyl-5-amino-4- (EC 2.1.2.3), encoded by peg.2751.
- 10-Formyltetrahydrofolate + GAR <=> H+ + Tetrahydrofolate + N-Formyl-GAR in the cytosol. 10-Formyltetrahydrofolate:5'-phosphoribosylglycinamide (EC 2.1.2.2), encoded by peg.2754.
- H2O + ATP + L-Glutamine + N-Formyl-GAR => ADP + Phosphate + L-Glutamate + H+ + 5'-Phosphoribosylformylglycinamidine in the cytosol. 5'-Phosphoribosylformylglycinamide:L-glutamine amido-ligase (EC 6.3.5.3), encoded by peg.2752 and peg.2753.
- ATP + 5'-Phosphoribosylformylglycinamidine <=> ADP + Phosphate + H+ + AIR in the cytosol. 2-(Formamido)-N1-(5-phosphoribosyl)acetamidine cyclo-ligase (EC 6.3.3.1), encoded by peg.2750.
- ATP + L-Aspartate + 5'-Phosphoribosyl-4-carboxy-5-aminoimidazole => ADP + Phosphate + 2 H+ + SAICAR in the cytosol. 1-(5-Phosphoribosyl)-5-amino-4-carboxyimidazole:L-aspartate ligase (EC 6.3.2.6), encoded by peg.2756.
- SAICAR <=> Fumarate + AICAR in the cytosol. 1-(5'-Phosphoribosyl)-5-amino-4-(N-succinocarboxamide)-imidazole (EC 4.3.2.2), encoded by peg.1777.
- ATP + ribose-5-phosphate <=> AMP + PRPP in the cytosol. ATP:D-ribose-5-phosphate pyrophosphotransferase (EC 2.7.6.1), encoded by peg.2474.
- H2O + L-Glutamine + PRPP => PPi + L-Glutamate + 5-Phosphoribosylamine in the cytosol. 5-Phosphoribosylamine:pyrophosphate phosphoribosyltransferase (EC 2.4.2.14), encoded by peg.2758.
- ATP + Glycine + 5-Phosphoribosylamine => ADP + Phosphate + H+ + GAR in the cytosol. 5-Phospho-D-ribosylamine:glycine ligase (ADP-forming) (EC 6.3.4.13), encoded by peg.2755.
- H+ + 5'-Phosphoribosyl-4-carboxy-5-aminoimidazole => CO2 + AIR in the cytosol. 1-(5-Phospho-D-ribosyl)-5-amino-4-imidazolecarboxylate carboxy-lyase (EC 4.1.1.21), encoded by peg.2757.